One subsystem of AGORA2 Escherichia coli PA2, a genome-scale metabolic model of Escherichia coli PA2, version 2.01: 12 reactions and 11 genes.

reaction | equation | compartment | EC | gene rule | PMID
3-methyl-2-oxobutanoate hydroxymethyltransferase | 3-methyl-2-oxobutanoate + H2O + 5,10-Methylenetetrahydrofolate → 2-Dehydropantoate + 5,6,7,8-Tetrahydrofolate | cytosol | 2.1.2.11 | 1005487.3.269.peg | -
2-dehydropantoate 2-reductase | 2-Dehydropantoate + H+ + NADPH → NADP+ + (R)-Pantoate | cytosol | 1.1.1.169 | 1005487.3.634.peg | -
pantothenate synthase | beta-alanine + ATP + (R)-Pantoate → AMP + H+ + (R)-Pantothenate + Diphosphate | cytosol | 6.3.2.1 | 1005487.3.268.peg | -
Pantothenate Kinase | ATP + (R)-Pantothenate → D-4-Phosphopantothenate + ADP + H+ | cytosol | 2.7.1.33 | 1005487.3.341_7.peg | -
Phosphopantothenate-Cysteine Ligase | D-4-Phosphopantothenate + ATP + L-cysteine → N-((R)-4-Phosphopantothenoyl)-L-cysteine + AMP + H+ + Diphosphate | cytosol | 6.3.2.-, 6.3.2.5 | ECPA2_RS04130 | -
Phosphopantothenoylcysteine Decarboxylase | N-((R)-4-Phosphopantothenoyl)-L-cysteine + H+ → CO2 + Pantetheine 4-phosphate | cytosol | 4.1.1.36 | 1005487.3.4394.peg | -
Phosphopantetheine Adenylyltransferase (Ec 2.7.7.3) | ATP + H+ + Pantetheine 4-phosphate → Dephospho-CoA + Diphosphate | cytosol | - | 1005487.3.4389_15.peg | -
Dephospho Coenzyme A Kinase | ATP + Dephospho-CoA → ADP + CoA + H+ | cytosol | 2.7.1.24 | 1005487.3.235_12.peg | -
ATP:Pantothenate 4-Phosphotransferase | ATP + pantetheine ⇌ ADP + H+ + Pantetheine 4-phosphate | cytosol | 2.7.1.33 | 1005487.3.341_7.peg | -
(R)-4-Phosphopantothenate:L-Cysteine Ligase Ec:6.3.2.5 | D-4-Phosphopantothenate + CTP + L-cysteine → N-((R)-4-Phosphopantothenoyl)-L-cysteine + CMP + H+ + Diphosphate | cytosol | 6.3.2.5 | 1005487.3.4394.peg | -
acyl-carrier protein synthase | apoprotein + CoA → acyl carrier protein + H+ + adenosine 3,5-bismonophosphate(4-) | cytosol | 2.7.8.7 | ECPA2_RS08855 or ECPA2_RS17825 | -
[acyl-carrier-protein] phosphodiesterase | acyl carrier protein + H2O → apoprotein + H+ + Pantetheine 4-phosphate | cytosol | 3.1.4.14 | ECPA2_RS21285 | -

Genes: ECPA2_RS08855, ECPA2_RS17825, ECPA2_RS21285, 1005487.3.235_12.peg, 1005487.3.634.peg, 1005487.3.269.peg, 1005487.3.268.peg, 1005487.3.341_7.peg, 1005487.3.4394.peg, ECPA2_RS04130, 1005487.3.4389_15.peg

Subsystem: CoA synthesis